Organism: Homo sapiens

Associated metabolites:
TG(16:0/22:5(7Z,10Z,13Z,16Z,19Z)/20:0); TG(16:0/22:5(7Z,10Z,13Z,16Z,19Z)/22:0); TG(16:0/22:5(7Z,10Z,13Z,16Z,19Z)/24:0); TG(16:0/22:5(7Z,10Z,13Z,16Z,19Z)/14:1(9Z)); TG(16:0/22:5(7Z,10Z,13Z,16Z,19Z)/16:1(9Z)); TG(16:0/22:5(7Z,10Z,13Z,16Z,19Z)/18:1(11Z)); TG(16:0/22:5(7Z,10Z,13Z,16Z,19Z)/18:1(9Z)); TG(16:0/22:5(7Z,10Z,13Z,16Z,19Z)/20:1(11Z)); TG(16:0/22:5(7Z,10Z,13Z,16Z,19Z)/20:3(5Z,8Z,11Z)); TG(16:0/22:5(7Z,10Z,13Z,16Z,19Z)/22:1(13Z)); TG(16:0/22:5(7Z,10Z,13Z,16Z,19Z)/24:1(15Z)); TG(16:0/22:5(7Z,10Z,13Z,16Z,19Z)/18:2(9Z,12Z)); TG(16:0/22:5(7Z,10Z,13Z,16Z,19Z)/18:3(6Z,9Z,12Z)); TG(16:0/22:5(7Z,10Z,13Z,16Z,19Z)/20:2n6); TG(16:0/22:5(7Z,10Z,13Z,16Z,19Z)/20:3n6); TG(16:0/22:5(7Z,10Z,13Z,16Z,19Z)/20:4(5Z,8Z,11Z,14Z)); TG(16:0/22:5(7Z,10Z,13Z,16Z,19Z)/22:2(13Z,16Z)); TG(16:0/22:5(7Z,10Z,13Z,16Z,19Z)/22:4(7Z,10Z,13Z,16Z)); TG(16:0/22:5(7Z,10Z,13Z,16Z,19Z)/22:5(4Z,7Z,10Z,13Z,16Z)); TG(16:0/22:5(7Z,10Z,13Z,16Z,19Z)/18:3(9Z,12Z,15Z)); TG(16:0/22:5(7Z,10Z,13Z,16Z,19Z)/18:4(6Z,9Z,12Z,15Z)); TG(16:0/22:5(7Z,10Z,13Z,16Z,19Z)/20:4(8Z,11Z,14Z,17Z)); TG(16:0/22:5(7Z,10Z,13Z,16Z,19Z)/20:5(5Z,8Z,11Z,14Z,17Z)); TG(16:0/22:5(7Z,10Z,13Z,16Z,19Z)/22:5(7Z,10Z,13Z,16Z,19Z)); TG(16:0/22:5(7Z,10Z,13Z,16Z,19Z)/22:6(4Z,7Z,10Z,13Z,16Z,19Z)); TG(16:0/22:5(7Z,10Z,13Z,16Z,19Z)/O-18:0); TG(16:0/22:6(4Z,7Z,10Z,13Z,16Z,19Z)/16:0); TG(16:0/22:6(4Z,7Z,10Z,13Z,16Z,19Z)/18:0); TG(16:0/22:6(4Z,7Z,10Z,13Z,16Z,19Z)/20:0); TG(16:0/22:6(4Z,7Z,10Z,13Z,16Z,19Z)/22:0); TG(16:0/22:6(4Z,7Z,10Z,13Z,16Z,19Z)/24:0); TG(16:0/22:6(4Z,7Z,10Z,13Z,16Z,19Z)/14:1(9Z)); TG(16:0/22:6(4Z,7Z,10Z,13Z,16Z,19Z)/16:1(9Z)); TG(16:0/22:6(4Z,7Z,10Z,13Z,16Z,19Z)/18:1(11Z)); TG(16:0/22:6(4Z,7Z,10Z,13Z,16Z,19Z)/18:1(9Z)); TG(16:0/22:6(4Z,7Z,10Z,13Z,16Z,19Z)/20:1(11Z)); TG(16:0/22:6(4Z,7Z,10Z,13Z,16Z,19Z)/20:3(5Z,8Z,11Z)); TG(16:0/22:6(4Z,7Z,10Z,13Z,16Z,19Z)/22:1(13Z)); TG(16:0/22:6(4Z,7Z,10Z,13Z,16Z,19Z)/24:1(15Z)); TG(16:0/22:6(4Z,7Z,10Z,13Z,16Z,19Z)/18:2(9Z,12Z)); TG(16:0/22:6(4Z,7Z,10Z,13Z,16Z,19Z)/18:3(6Z,9Z,12Z)); TG(16:0/22:6(4Z,7Z,10Z,13Z,16Z,19Z)/20:2n6); TG(16:0/22:6(4Z,7Z,10Z,13Z,16Z,19Z)/20:3n6); TG(16:0/22:6(4Z,7Z,10Z,13Z,16Z,19Z)/20:4(5Z,8Z,11Z,14Z)); TG(16:0/22:6(4Z,7Z,10Z,13Z,16Z,19Z)/22:2(13Z,16Z)); TG(16:0/22:6(4Z,7Z,10Z,13Z,16Z,19Z)/22:4(7Z,10Z,13Z,16Z)); TG(16:0/22:6(4Z,7Z,10Z,13Z,16Z,19Z)/22:5(4Z,7Z,10Z,13Z,16Z)); TG(16:0/22:6(4Z,7Z,10Z,13Z,16Z,19Z)/18:3(9Z,12Z,15Z)); TG(16:0/22:6(4Z,7Z,10Z,13Z,16Z,19Z)/18:4(6Z,9Z,12Z,15Z)); TG(16:0/22:6(4Z,7Z,10Z,13Z,16Z,19Z)/20:4(8Z,11Z,14Z,17Z)); TG(16:0/22:6(4Z,7Z,10Z,13Z,16Z,19Z)/20:5(5Z,8Z,11Z,14Z,17Z)); TG(16:0/22:6(4Z,7Z,10Z,13Z,16Z,19Z)/22:5(7Z,10Z,13Z,16Z,19Z)); TG(16:0/22:6(4Z,7Z,10Z,13Z,16Z,19Z)/22:6(4Z,7Z,10Z,13Z,16Z,19Z)); TG(16:0/22:6(4Z,7Z,10Z,13Z,16Z,19Z)/O-18:0); TG(16:0/O-18:0/16:0); TG(16:0/O-18:0/18:0); TG(16:0/O-18:0/20:0); TG(16:0/O-18:0/22:0); TG(16:0/O-18:0/24:0); TG(16:0/O-18:0/14:1(9Z)); TG(16:0/O-18:0/16:1(9Z)); TG(16:0/O-18:0/18:1(11Z)); TG(16:0/O-18:0/18:1(9Z)); TG(16:0/O-18:0/20:1(11Z)); TG(16:0/O-18:0/20:3(5Z,8Z,11Z)); TG(16:0/O-18:0/22:1(13Z)); TG(16:0/O-18:0/24:1(15Z)); TG(16:0/O-18:0/18:2(9Z,12Z)); TG(16:0/O-18:0/18:3(6Z,9Z,12Z)); TG(16:0/O-18:0/20:2n6); TG(16:0/O-18:0/20:3n6); TG(16:0/O-18:0/20:4(5Z,8Z,11Z,14Z)); TG(16:0/O-18:0/22:2(13Z,16Z)); TG(16:0/O-18:0/22:4(7Z,10Z,13Z,16Z)); TG(16:0/O-18:0/22:5(4Z,7Z,10Z,13Z,16Z)); TG(16:0/O-18:0/18:3(9Z,12Z,15Z)); TG(16:0/O-18:0/18:4(6Z,9Z,12Z,15Z)); TG(16:0/O-18:0/20:4(8Z,11Z,14Z,17Z)); TG(16:0/O-18:0/20:5(5Z,8Z,11Z,14Z,17Z)); TG(16:0/O-18:0/22:5(7Z,10Z,13Z,16Z,19Z)); TG(16:0/O-18:0/22:6(4Z,7Z,10Z,13Z,16Z,19Z)); TG(18:0/14:0/20:0); TG(18:0/14:0/22:0); TG(18:0/14:0/24:0); TG(18:0/14:0/14:1(9Z)); TG(18:0/14:0/20:1(11Z)); TG(18:0/14:0/20:3(5Z,8Z,11Z)); TG(18:0/14:0/22:1(13Z)); TG(18:0/14:0/24:1(15Z)); TG(18:0/14:0/18:3(6Z,9Z,12Z)); TG(18:0/14:0/20:2n6); TG(18:0/14:0/20:3n6); TG(18:0/14:0/20:4(5Z,8Z,11Z,14Z)); TG(18:0/14:0/22:2(13Z,16Z)); TG(18:0/14:0/22:4(7Z,10Z,13Z,16Z)); TG(18:0/14:0/22:5(4Z,7Z,10Z,13Z,16Z)); TG(18:0/14:0/18:3(9Z,12Z,15Z)); TG(18:0/14:0/18:4(6Z,9Z,12Z,15Z)); TG(18:0/14:0/20:4(8Z,11Z,14Z,17Z)); TG(18:0/14:0/20:5(5Z,8Z,11Z,14Z,17Z)); TG(18:0/14:0/22:5(7Z,10Z,13Z,16Z,19Z)); TG(18:0/14:0/22:6(4Z,7Z,10Z,13Z,16Z,19Z)); TG(18:0/14:0/O-18:0); TG(18:0/15:0/18:0); TG(18:0/15:0/20:0); TG(18:0/15:0/22:0); TG(18:0/15:0/24:0); TG(18:0/15:0/14:1(9Z)); TG(18:0/15:0/16:1(9Z)); TG(18:0/15:0/18:1(11Z)); TG(18:0/15:0/18:1(9Z)); TG(18:0/15:0/20:1(11Z)); TG(18:0/15:0/20:3(5Z,8Z,11Z)); TG(18:0/15:0/22:1(13Z)); TG(18:0/15:0/24:1(15Z)); TG(18:0/15:0/18:2(9Z,12Z)); TG(18:0/15:0/18:3(6Z,9Z,12Z)); TG(18:0/15:0/20:2n6); TG(18:0/15:0/20:3n6); TG(18:0/15:0/20:4(5Z,8Z,11Z,14Z)); TG(18:0/15:0/22:2(13Z,16Z)); TG(18:0/15:0/22:4(7Z,10Z,13Z,16Z)); TG(18:0/15:0/22:5(4Z,7Z,10Z,13Z,16Z)); TG(18:0/15:0/18:3(9Z,12Z,15Z)); TG(18:0/15:0/18:4(6Z,9Z,12Z,15Z)); TG(18:0/15:0/20:4(8Z,11Z,14Z,17Z)); TG(18:0/15:0/20:5(5Z,8Z,11Z,14Z,17Z)); TG(18:0/15:0/22:5(7Z,10Z,13Z,16Z,19Z)); TG(18:0/15:0/22:6(4Z,7Z,10Z,13Z,16Z,19Z)); TG(18:0/15:0/O-18:0); TG(18:0/16:0/18:0); TG(18:0/16:0/20:0); TG(18:0/16:0/22:0); TG(18:0/16:0/24:0); TG(18:0/16:0/14:1(9Z)); TG(18:0/16:0/16:1(9Z)); TG(18:0/16:0/18:1(9Z)); TG(18:0/16:0/20:1(11Z)); TG(18:0/16:0/20:3(5Z,8Z,11Z)); TG(18:0/16:0/22:1(13Z)); TG(18:0/16:0/24:1(15Z)); TG(18:0/16:0/18:2(9Z,12Z)); TG(18:0/16:0/18:3(6Z,9Z,12Z)); TG(18:0/16:0/20:2n6); TG(18:0/16:0/20:3n6); TG(18:0/16:0/20:4(5Z,8Z,11Z,14Z)); TG(18:0/16:0/22:2(13Z,16Z)); TG(18:0/16:0/22:4(7Z,10Z,13Z,16Z)); TG(18:0/16:0/22:5(4Z,7Z,10Z,13Z,16Z)); TG(18:0/16:0/18:4(6Z,9Z,12Z,15Z)); TG(18:0/16:0/20:4(8Z,11Z,14Z,17Z)); TG(18:0/16:0/20:5(5Z,8Z,11Z,14Z,17Z)); TG(18:0/16:0/22:5(7Z,10Z,13Z,16Z,19Z)); TG(18:0/16:0/22:6(4Z,7Z,10Z,13Z,16Z,19Z)); TG(18:0/16:0/O-18:0); TG(18:0/18:0/22:0); TG(18:0/18:0/24:0); TG(18:0/18:0/14:1(9Z)); TG(18:0/18:0/16:1(9Z)); TG(18:0/18:0/20:3(5Z,8Z,11Z)); TG(18:0/18:0/22:1(13Z)); TG(18:0/18:0/24:1(15Z)); TG(18:0/18:0/18:3(6Z,9Z,12Z)); TG(18:0/18:0/20:2n6); TG(18:0/18:0/20:3n6); TG(18:0/18:0/22:2(13Z,16Z)); TG(18:0/18:0/22:4(7Z,10Z,13Z,16Z)); TG(18:0/18:0/22:5(4Z,7Z,10Z,13Z,16Z)); TG(18:0/18:0/18:3(9Z,12Z,15Z)); TG(18:0/18:0/18:4(6Z,9Z,12Z,15Z)); TG(18:0/18:0/20:4(8Z,11Z,14Z,17Z)); TG(18:0/18:0/20:5(5Z,8Z,11Z,14Z,17Z)); TG(18:0/18:0/22:5(7Z,10Z,13Z,16Z,19Z)); TG(18:0/18:0/22:6(4Z,7Z,10Z,13Z,16Z,19Z)); TG(18:0/18:0/O-18:0); TG(18:0/20:0/18:0); TG(18:0/20:0/22:0); TG(18:0/20:0/24:0); TG(18:0/20:0/14:1(9Z)); TG(18:0/20:0/16:1(9Z)); TG(18:0/20:0/18:1(11Z)); TG(18:0/20:0/18:1(9Z)); TG(18:0/20:0/20:3(5Z,8Z,11Z)); TG(18:0/20:0/22:1(13Z)); TG(18:0/20:0/24:1(15Z)); TG(18:0/20:0/18:2(9Z,12Z)); TG(18:0/20:0/18:3(6Z,9Z,12Z)); TG(18:0/20:0/20:2n6); TG(18:0/20:0/20:3n6); TG(18:0/20:0/22:2(13Z,16Z)); TG(18:0/20:0/22:4(7Z,10Z,13Z,16Z)); TG(18:0/20:0/22:5(4Z,7Z,10Z,13Z,16Z)); TG(18:0/20:0/18:3(9Z,12Z,15Z)); TG(18:0/20:0/18:4(6Z,9Z,12Z,15Z)); TG(18:0/20:0/20:4(8Z,11Z,14Z,17Z)); TG(18:0/20:0/20:5(5Z,8Z,11Z,14Z,17Z)); TG(18:0/20:0/22:5(7Z,10Z,13Z,16Z,19Z)); TG(18:0/20:0/22:6(4Z,7Z,10Z,13Z,16Z,19Z)); TG(18:0/20:0/O-18:0); TG(18:0/22:0/18:0); TG(18:0/22:0/20:0); TG(18:0/22:0/22:0); TG(18:0/22:0/24:0); TG(18:0/22:0/14:1(9Z)); TG(18:0/22:0/16:1(9Z)); TG(18:0/22:0/18:1(11Z)); TG(18:0/22:0/18:1(9Z)); TG(18:0/22:0/20:1(11Z)); TG(18:0/22:0/20:3(5Z,8Z,11Z)); TG(18:0/22:0/22:1(13Z)); TG(18:0/22:0/24:1(15Z)); TG(18:0/22:0/18:2(9Z,12Z)); TG(18:0/22:0/18:3(6Z,9Z,12Z)); TG(18:0/22:0/20:2n6); TG(18:0/22:0/20:3n6); TG(18:0/22:0/20:4(5Z,8Z,11Z,14Z)); TG(18:0/22:0/22:2(13Z,16Z)); TG(18:0/22:0/22:4(7Z,10Z,13Z,16Z)); TG(18:0/22:0/22:5(4Z,7Z,10Z,13Z,16Z)); TG(18:0/22:0/18:3(9Z,12Z,15Z)); TG(18:0/22:0/18:4(6Z,9Z,12Z,15Z)); TG(18:0/22:0/20:4(8Z,11Z,14Z,17Z)); TG(18:0/22:0/20:5(5Z,8Z,11Z,14Z,17Z)); TG(18:0/22:0/22:5(7Z,10Z,13Z,16Z,19Z)); TG(18:0/22:0/22:6(4Z,7Z,10Z,13Z,16Z,19Z)); TG(18:0/22:0/O-18:0); TG(18:0/24:0/18:0); TG(18:0/24:0/20:0); TG(18:0/24:0/22:0); TG(18:0/24:0/24:0); TG(18:0/24:0/14:1(9Z)); TG(18:0/24:0/16:1(9Z)); TG(18:0/24:0/18:1(11Z)); TG(18:0/24:0/18:1(9Z)); TG(18:0/24:0/20:1(11Z)); TG(18:0/24:0/20:3(5Z,8Z,11Z)); TG(18:0/24:0/22:1(13Z)); TG(18:0/24:0/24:1(15Z)); TG(18:0/24:0/18:2(9Z,12Z)); TG(18:0/24:0/18:3(6Z,9Z,12Z)); TG(18:0/24:0/20:2n6); TG(18:0/24:0/20:3n6); TG(18:0/24:0/20:4(5Z,8Z,11Z,14Z)); TG(18:0/24:0/22:2(13Z,16Z)); TG(18:0/24:0/22:4(7Z,10Z,13Z,16Z)); TG(18:0/24:0/22:5(4Z,7Z,10Z,13Z,16Z)); TG(18:0/24:0/18:3(9Z,12Z,15Z)); TG(18:0/24:0/18:4(6Z,9Z,12Z,15Z)); TG(18:0/24:0/20:4(8Z,11Z,14Z,17Z)); TG(18:0/24:0/20:5(5Z,8Z,11Z,14Z,17Z)); TG(18:0/24:0/22:5(7Z,10Z,13Z,16Z,19Z)); TG(18:0/24:0/22:6(4Z,7Z,10Z,13Z,16Z,19Z)); TG(18:0/24:0/O-18:0); TG(18:0/14:1(9Z)/18:0); TG(18:0/14:1(9Z)/20:0); TG(18:0/14:1(9Z)/22:0); TG(18:0/14:1(9Z)/24:0); TG(18:0/14:1(9Z)/14:1(9Z)); TG(18:0/14:1(9Z)/16:1(9Z)); TG(18:0/14:1(9Z)/18:1(11Z)); TG(18:0/14:1(9Z)/18:1(9Z)); TG(18:0/14:1(9Z)/20:1(11Z)); TG(18:0/14:1(9Z)/20:3(5Z,8Z,11Z)); TG(18:0/14:1(9Z)/22:1(13Z)); TG(18:0/14:1(9Z)/24:1(15Z)); TG(18:0/14:1(9Z)/18:2(9Z,12Z)); TG(18:0/14:1(9Z)/18:3(6Z,9Z,12Z)); TG(18:0/14:1(9Z)/20:2n6); TG(18:0/14:1(9Z)/20:3n6); TG(18:0/14:1(9Z)/20:4(5Z,8Z,11Z,14Z)); TG(18:0/14:1(9Z)/22:2(13Z,16Z)); TG(18:0/14:1(9Z)/22:4(7Z,10Z,13Z,16Z)); TG(18:0/14:1(9Z)/22:5(4Z,7Z,10Z,13Z,16Z)); TG(18:0/14:1(9Z)/18:3(9Z,12Z,15Z)); TG(18:0/14:1(9Z)/18:4(6Z,9Z,12Z,15Z)); TG(18:0/14:1(9Z)/20:4(8Z,11Z,14Z,17Z)); TG(18:0/14:1(9Z)/20:5(5Z,8Z,11Z,14Z,17Z)); TG(18:0/14:1(9Z)/22:5(7Z,10Z,13Z,16Z,19Z)); TG(18:0/14:1(9Z)/22:6(4Z,7Z,10Z,13Z,16Z,19Z)); TG(18:0/14:1(9Z)/O-18:0); TG(18:0/16:1(9Z)/18:0); TG(18:0/16:1(9Z)/20:0); TG(18:0/16:1(9Z)/22:0); TG(18:0/16:1(9Z)/24:0); TG(18:0/16:1(9Z)/14:1(9Z)); TG(18:0/16:1(9Z)/16:1(9Z)); TG(18:0/16:1(9Z)/18:1(11Z)); TG(18:0/16:1(9Z)/18:1(9Z)); TG(18:0/16:1(9Z)/20:1(11Z)); TG(18:0/16:1(9Z)/20:3(5Z,8Z,11Z)); TG(18:0/16:1(9Z)/22:1(13Z)); TG(18:0/16:1(9Z)/24:1(15Z)); TG(18:0/16:1(9Z)/18:2(9Z,12Z)); TG(18:0/16:1(9Z)/18:3(6Z,9Z,12Z)); TG(18:0/16:1(9Z)/20:2n6); TG(18:0/16:1(9Z)/20:3n6); TG(18:0/16:1(9Z)/20:4(5Z,8Z,11Z,14Z)); TG(18:0/16:1(9Z)/22:2(13Z,16Z)); TG(18:0/16:1(9Z)/22:4(7Z,10Z,13Z,16Z)); TG(18:0/16:1(9Z)/22:5(4Z,7Z,10Z,13Z,16Z)); TG(18:0/16:1(9Z)/18:3(9Z,12Z,15Z)); TG(18:0/16:1(9Z)/18:4(6Z,9Z,12Z,15Z)); TG(18:0/16:1(9Z)/20:4(8Z,11Z,14Z,17Z)); TG(18:0/16:1(9Z)/20:5(5Z,8Z,11Z,14Z,17Z)); TG(18:0/16:1(9Z)/22:5(7Z,10Z,13Z,16Z,19Z)); TG(18:0/16:1(9Z)/22:6(4Z,7Z,10Z,13Z,16Z,19Z)); TG(18:0/16:1(9Z)/O-18:0); TG(18:0/18:1(11Z)/18:0); TG(18:0/18:1(11Z)/20:0); TG(18:0/18:1(11Z)/22:0); TG(18:0/18:1(11Z)/24:0); TG(18:0/18:1(11Z)/14:1(9Z)); TG(18:0/18:1(11Z)/16:1(9Z)); TG(18:0/18:1(11Z)/18:1(11Z)); TG(18:0/18:1(11Z)/18:1(9Z)); TG(18:0/18:1(11Z)/20:1(11Z)); TG(18:0/18:1(11Z)/20:3(5Z,8Z,11Z)); TG(18:0/18:1(11Z)/22:1(13Z)); TG(18:0/18:1(11Z)/24:1(15Z)); TG(18:0/18:1(11Z)/18:2(9Z,12Z)); TG(18:0/18:1(11Z)/18:3(6Z,9Z,12Z)); TG(18:0/18:1(11Z)/20:2n6); TG(18:0/18:1(11Z)/20:3n6); TG(18:0/18:1(11Z)/20:4(5Z,8Z,11Z,14Z)); TG(18:0/18:1(11Z)/22:2(13Z,16Z)); TG(18:0/18:1(11Z)/22:4(7Z,10Z,13Z,16Z)); TG(18:0/18:1(11Z)/22:5(4Z,7Z,10Z,13Z,16Z)); TG(18:0/18:1(11Z)/18:3(9Z,12Z,15Z)); TG(18:0/18:1(11Z)/18:4(6Z,9Z,12Z,15Z)); TG(18:0/18:1(11Z)/20:4(8Z,11Z,14Z,17Z)); TG(18:0/18:1(11Z)/20:5(5Z,8Z,11Z,14Z,17Z)); TG(18:0/18:1(11Z)/22:5(7Z,10Z,13Z,16Z,19Z)); TG(18:0/18:1(11Z)/22:6(4Z,7Z,10Z,13Z,16Z,19Z)); TG(18:0/18:1(11Z)/O-18:0); TG(18:0/18:1(9Z)/18:0); TG(18:0/18:1(9Z)/22:0); TG(18:0/18:1(9Z)/24:0); TG(18:0/18:1(9Z)/14:1(9Z)); TG(18:0/18:1(9Z)/16:1(9Z)); TG(18:0/18:1(9Z)/18:1(11Z)); TG(18:0/18:1(9Z)/20:3(5Z,8Z,11Z)); TG(18:0/18:1(9Z)/22:1(13Z)); TG(18:0/18:1(9Z)/24:1(15Z)); TG(18:0/18:1(9Z)/18:3(6Z,9Z,12Z)); TG(18:0/18:1(9Z)/20:2n6); TG(18:0/18:1(9Z)/20:3n6); TG(18:0/18:1(9Z)/22:2(13Z,16Z)); TG(18:0/18:1(9Z)/22:4(7Z,10Z,13Z,16Z)); TG(18:0/18:1(9Z)/22:5(4Z,7Z,10Z,13Z,16Z)); TG(18:0/18:1(9Z)/18:3(9Z,12Z,15Z)); TG(18:0/18:1(9Z)/18:4(6Z,9Z,12Z,15Z)); TG(18:0/18:1(9Z)/20:4(8Z,11Z,14Z,17Z)); TG(18:0/18:1(9Z)/20:5(5Z,8Z,11Z,14Z,17Z)); TG(18:0/18:1(9Z)/22:5(7Z,10Z,13Z,16Z,19Z)); TG(18:0/18:1(9Z)/22:6(4Z,7Z,10Z,13Z,16Z,19Z)); TG(18:0/18:1(9Z)/O-18:0); TG(18:0/20:1(11Z)/18:0); TG(18:0/20:1(11Z)/20:0); TG(18:0/20:1(11Z)/22:0); TG(18:0/20:1(11Z)/24:0); TG(18:0/20:1(11Z)/14:1(9Z)); TG(18:0/20:1(11Z)/16:1(9Z)); TG(18:0/20:1(11Z)/18:1(11Z)); TG(18:0/20:1(11Z)/18:1(9Z)); TG(18:0/20:1(11Z)/20:3(5Z,8Z,11Z)); TG(18:0/20:1(11Z)/22:1(13Z)); TG(18:0/20:1(11Z)/24:1(15Z)); TG(18:0/20:1(11Z)/18:2(9Z,12Z)); TG(18:0/20:1(11Z)/18:3(6Z,9Z,12Z)); TG(18:0/20:1(11Z)/20:2n6); TG(18:0/20:1(11Z)/20:3n6); TG(18:0/20:1(11Z)/22:2(13Z,16Z)); TG(18:0/20:1(11Z)/22:4(7Z,10Z,13Z,16Z)); TG(18:0/20:1(11Z)/22:5(4Z,7Z,10Z,13Z,16Z)); TG(18:0/20:1(11Z)/18:3(9Z,12Z,15Z)); TG(18:0/20:1(11Z)/18:4(6Z,9Z,12Z,15Z)); TG(18:0/20:1(11Z)/20:4(8Z,11Z,14Z,17Z)); TG(18:0/20:1(11Z)/20:5(5Z,8Z,11Z,14Z,17Z)); TG(18:0/20:1(11Z)/22:5(7Z,10Z,13Z,16Z,19Z)); TG(18:0/20:1(11Z)/22:6(4Z,7Z,10Z,13Z,16Z,19Z)); TG(18:0/20:1(11Z)/O-18:0); TG(18:0/20:3(5Z,8Z,11Z)/18:0); TG(18:0/20:3(5Z,8Z,11Z)/20:0); TG(18:0/20:3(5Z,8Z,11Z)/22:0); TG(18:0/20:3(5Z,8Z,11Z)/24:0); TG(18:0/20:3(5Z,8Z,11Z)/14:1(9Z)); TG(18:0/20:3(5Z,8Z,11Z)/16:1(9Z)); TG(18:0/20:3(5Z,8Z,11Z)/18:1(11Z)); TG(18:0/20:3(5Z,8Z,11Z)/18:1(9Z)); TG(18:0/20:3(5Z,8Z,11Z)/20:1(11Z)); TG(18:0/20:3(5Z,8Z,11Z)/20:3(5Z,8Z,11Z)); TG(18:0/20:3(5Z,8Z,11Z)/22:1(13Z)); TG(18:0/20:3(5Z,8Z,11Z)/24:1(15Z)); TG(18:0/20:3(5Z,8Z,11Z)/18:2(9Z,12Z)); TG(18:0/20:3(5Z,8Z,11Z)/18:3(6Z,9Z,12Z)); TG(18:0/20:3(5Z,8Z,11Z)/20:2n6); TG(18:0/20:3(5Z,8Z,11Z)/20:3n6); TG(18:0/20:3(5Z,8Z,11Z)/20:4(5Z,8Z,11Z,14Z)); TG(18:0/20:3(5Z,8Z,11Z)/22:2(13Z,16Z)); TG(18:0/20:3(5Z,8Z,11Z)/22:4(7Z,10Z,13Z,16Z)); TG(18:0/20:3(5Z,8Z,11Z)/22:5(4Z,7Z,10Z,13Z,16Z)); TG(18:0/20:3(5Z,8Z,11Z)/18:3(9Z,12Z,15Z)); TG(18:0/20:3(5Z,8Z,11Z)/18:4(6Z,9Z,12Z,15Z)); TG(18:0/20:3(5Z,8Z,11Z)/20:4(8Z,11Z,14Z,17Z)); TG(18:0/20:3(5Z,8Z,11Z)/20:5(5Z,8Z,11Z,14Z,17Z)); TG(18:0/20:3(5Z,8Z,11Z)/22:5(7Z,10Z,13Z,16Z,19Z)); TG(18:0/20:3(5Z,8Z,11Z)/22:6(4Z,7Z,10Z,13Z,16Z,19Z)); TG(18:0/20:3(5Z,8Z,11Z)/O-18:0); TG(18:0/22:1(13Z)/18:0); TG(18:0/22:1(13Z)/20:0); TG(18:0/22:1(13Z)/22:0); TG(18:0/22:1(13Z)/24:0); TG(18:0/22:1(13Z)/14:1(9Z)); TG(18:0/22:1(13Z)/16:1(9Z)); TG(18:0/22:1(13Z)/18:1(11Z)); TG(18:0/22:1(13Z)/18:1(9Z)); TG(18:0/22:1(13Z)/20:1(11Z)); TG(18:0/22:1(13Z)/20:3(5Z,8Z,11Z)); TG(18:0/22:1(13Z)/22:1(13Z)); TG(18:0/22:1(13Z)/24:1(15Z)); TG(18:0/22:1(13Z)/18:2(9Z,12Z)); TG(18:0/22:1(13Z)/18:3(6Z,9Z,12Z)); TG(18:0/22:1(13Z)/20:2n6); TG(18:0/22:1(13Z)/20:3n6); TG(18:0/22:1(13Z)/20:4(5Z,8Z,11Z,14Z)); TG(18:0/22:1(13Z)/22:2(13Z,16Z)); TG(18:0/22:1(13Z)/22:4(7Z,10Z,13Z,16Z)); TG(18:0/22:1(13Z)/22:5(4Z,7Z,10Z,13Z,16Z)); TG(18:0/22:1(13Z)/18:3(9Z,12Z,15Z)); TG(18:0/22:1(13Z)/18:4(6Z,9Z,12Z,15Z)); TG(18:0/22:1(13Z)/20:4(8Z,11Z,14Z,17Z)); TG(18:0/22:1(13Z)/20:5(5Z,8Z,11Z,14Z,17Z)); TG(18:0/22:1(13Z)/22:5(7Z,10Z,13Z,16Z,19Z)); TG(18:0/22:1(13Z)/22:6(4Z,7Z,10Z,13Z,16Z,19Z)); TG(18:0/22:1(13Z)/O-18:0); TG(18:0/24:1(15Z)/18:0); TG(18:0/24:1(15Z)/20:0); TG(18:0/24:1(15Z)/22:0); TG(18:0/24:1(15Z)/24:0); TG(18:0/24:1(15Z)/14:1(9Z)); TG(18:0/24:1(15Z)/16:1(9Z)); TG(18:0/24:1(15Z)/18:1(11Z)); TG(18:0/24:1(15Z)/18:1(9Z)); TG(18:0/24:1(15Z)/20:1(11Z)); TG(18:0/24:1(15Z)/20:3(5Z,8Z,11Z)); TG(18:0/24:1(15Z)/22:1(13Z)); TG(18:0/24:1(15Z)/24:1(15Z)); TG(18:0/24:1(15Z)/18:2(9Z,12Z)); TG(18:0/24:1(15Z)/18:3(6Z,9Z,12Z)); TG(18:0/24:1(15Z)/20:2n6); TG(18:0/24:1(15Z)/20:3n6); TG(18:0/24:1(15Z)/20:4(5Z,8Z,11Z,14Z)); TG(18:0/24:1(15Z)/22:2(13Z,16Z)); TG(18:0/24:1(15Z)/22:4(7Z,10Z,13Z,16Z)); TG(18:0/24:1(15Z)/22:5(4Z,7Z,10Z,13Z,16Z)); TG(18:0/24:1(15Z)/18:3(9Z,12Z,15Z)); TG(18:0/24:1(15Z)/18:4(6Z,9Z,12Z,15Z)); TG(18:0/24:1(15Z)/20:4(8Z,11Z,14Z,17Z)); TG(18:0/24:1(15Z)/20:5(5Z,8Z,11Z,14Z,17Z)); TG(18:0/24:1(15Z)/22:5(7Z,10Z,13Z,16Z,19Z)); TG(18:0/24:1(15Z)/22:6(4Z,7Z,10Z,13Z,16Z,19Z)); TG(18:0/24:1(15Z)/O-18:0); TG(18:0/18:2(9Z,12Z)/18:0); TG(18:0/18:2(9Z,12Z)/22:0); TG(18:0/18:2(9Z,12Z)/24:0); TG(18:0/18:2(9Z,12Z)/14:1(9Z)); TG(18:0/18:2(9Z,12Z)/16:1(9Z)); TG(18:0/18:2(9Z,12Z)/18:1(11Z)); TG(18:0/18:2(9Z,12Z)/18:1(9Z)); TG(18:0/18:2(9Z,12Z)/20:3(5Z,8Z,11Z)); TG(18:0/18:2(9Z,12Z)/22:1(13Z)); TG(18:0/18:2(9Z,12Z)/24:1(15Z)); TG(18:0/18:2(9Z,12Z)/18:3(6Z,9Z,12Z)); TG(18:0/18:2(9Z,12Z)/20:2n6); TG(18:0/18:2(9Z,12Z)/20:3n6); TG(18:0/18:2(9Z,12Z)/22:2(13Z,16Z)); TG(18:0/18:2(9Z,12Z)/22:4(7Z,10Z,13Z,16Z)); TG(18:0/18:2(9Z,12Z)/22:5(4Z,7Z,10Z,13Z,16Z)); TG(18:0/18:2(9Z,12Z)/18:3(9Z,12Z,15Z)); TG(18:0/18:2(9Z,12Z)/18:4(6Z,9Z,12Z,15Z)); TG(18:0/18:2(9Z,12Z)/20:4(8Z,11Z,14Z,17Z)); TG(18:0/18:2(9Z,12Z)/20:5(5Z,8Z,11Z,14Z,17Z)); TG(18:0/18:2(9Z,12Z)/22:5(7Z,10Z,13Z,16Z,19Z)); TG(18:0/18:2(9Z,12Z)/22:6(4Z,7Z,10Z,13Z,16Z,19Z)); TG(18:0/18:2(9Z,12Z)/O-18:0); TG(18:0/18:3(6Z,9Z,12Z)/18:0); TG(18:0/18:3(6Z,9Z,12Z)/20:0); TG(18:0/18:3(6Z,9Z,12Z)/22:0); TG(18:0/18:3(6Z,9Z,12Z)/24:0); TG(18:0/18:3(6Z,9Z,12Z)/14:1(9Z)); TG(18:0/18:3(6Z,9Z,12Z)/16:1(9Z)); TG(18:0/18:3(6Z,9Z,12Z)/18:1(11Z)); TG(18:0/18:3(6Z,9Z,12Z)/18:1(9Z)); TG(18:0/18:3(6Z,9Z,12Z)/20:1(11Z)); TG(18:0/18:3(6Z,9Z,12Z)/20:3(5Z,8Z,11Z)); TG(18:0/18:3(6Z,9Z,12Z)/22:1(13Z)); TG(18:0/18:3(6Z,9Z,12Z)/24:1(15Z)); TG(18:0/18:3(6Z,9Z,12Z)/18:2(9Z,12Z)); TG(18:0/18:3(6Z,9Z,12Z)/18:3(6Z,9Z,12Z)); TG(18:0/18:3(6Z,9Z,12Z)/20:2n6); TG(18:0/18:3(6Z,9Z,12Z)/20:3n6); TG(18:0/18:3(6Z,9Z,12Z)/20:4(5Z,8Z,11Z,14Z)); TG(18:0/18:3(6Z,9Z,12Z)/22:2(13Z,16Z)); TG(18:0/18:3(6Z,9Z,12Z)/22:4(7Z,10Z,13Z,16Z)); TG(18:0/18:3(6Z,9Z,12Z)/22:5(4Z,7Z,10Z,13Z,16Z)); TG(18:0/18:3(6Z,9Z,12Z)/18:3(9Z,12Z,15Z)); TG(18:0/18:3(6Z,9Z,12Z)/18:4(6Z,9Z,12Z,15Z)); TG(18:0/18:3(6Z,9Z,12Z)/20:4(8Z,11Z,14Z,17Z)); TG(18:0/18:3(6Z,9Z,12Z)/20:5(5Z,8Z,11Z,14Z,17Z)); TG(18:0/18:3(6Z,9Z,12Z)/22:5(7Z,10Z,13Z,16Z,19Z)); TG(18:0/18:3(6Z,9Z,12Z)/22:6(4Z,7Z,10Z,13Z,16Z,19Z)); TG(18:0/18:3(6Z,9Z,12Z)/O-18:0); TG(18:0/20:2n6/18:0); TG(18:0/20:2n6/20:0); TG(18:0/20:2n6/22:0); TG(18:0/20:2n6/24:0); TG(18:0/20:2n6/14:1(9Z)); TG(18:0/20:2n6/16:1(9Z)); TG(18:0/20:2n6/18:1(11Z)); TG(18:0/20:2n6/18:1(9Z)); TG(18:0/20:2n6/20:1(11Z)); TG(18:0/20:2n6/20:3(5Z,8Z,11Z)); TG(18:0/20:2n6/22:1(13Z)); TG(18:0/20:2n6/24:1(15Z)); TG(18:0/20:2n6/18:2(9Z,12Z)); TG(18:0/20:2n6/18:3(6Z,9Z,12Z)); TG(18:0/20:2n6/20:2n6); TG(18:0/20:2n6/20:3n6); TG(18:0/20:2n6/20:4(5Z,8Z,11Z,14Z)); TG(18:0/20:2n6/22:2(13Z,16Z)); TG(18:0/20:2n6/22:4(7Z,10Z,13Z,16Z)); TG(18:0/20:2n6/22:5(4Z,7Z,10Z,13Z,16Z)); TG(18:0/20:2n6/18:3(9Z,12Z,15Z)); TG(18:0/20:2n6/18:4(6Z,9Z,12Z,15Z)); TG(18:0/20:2n6/20:4(8Z,11Z,14Z,17Z)); TG(18:0/20:2n6/20:5(5Z,8Z,11Z,14Z,17Z)); TG(18:0/20:2n6/22:5(7Z,10Z,13Z,16Z,19Z)); TG(18:0/20:2n6/22:6(4Z,7Z,10Z,13Z,16Z,19Z)); TG(18:0/20:2n6/O-18:0); TG(18:0/20:3n6/18:0); TG(18:0/20:3n6/20:0); TG(18:0/20:3n6/22:0); TG(18:0/20:3n6/24:0); TG(18:0/20:3n6/14:1(9Z)); TG(18:0/20:3n6/16:1(9Z)); TG(18:0/20:3n6/18:1(11Z)); TG(18:0/20:3n6/18:1(9Z)); TG(18:0/20:3n6/20:1(11Z)); TG(18:0/20:3n6/20:3(5Z,8Z,11Z)); TG(18:0/20:3n6/22:1(13Z)); TG(18:0/20:3n6/24:1(15Z)); TG(18:0/20:3n6/18:2(9Z,12Z)); TG(18:0/20:3n6/18:3(6Z,9Z,12Z)); TG(18:0/20:3n6/20:2n6); TG(18:0/20:3n6/20:3n6); TG(18:0/20:3n6/20:4(5Z,8Z,11Z,14Z)); TG(18:0/20:3n6/22:2(13Z,16Z)); TG(18:0/20:3n6/22:4(7Z,10Z,13Z,16Z)); TG(18:0/20:3n6/22:5(4Z,7Z,10Z,13Z,16Z)); TG(18:0/20:3n6/18:3(9Z,12Z,15Z)); TG(18:0/20:3n6/18:4(6Z,9Z,12Z,15Z)); TG(18:0/20:3n6/20:4(8Z,11Z,14Z,17Z)); TG(18:0/20:3n6/20:5(5Z,8Z,11Z,14Z,17Z)); TG(18:0/20:3n6/22:5(7Z,10Z,13Z,16Z,19Z)); TG(18:0/20:3n6/22:6(4Z,7Z,10Z,13Z,16Z,19Z)); TG(18:0/20:3n6/O-18:0); TG(18:0/20:4(5Z,8Z,11Z,14Z)/18:0); TG(18:0/20:4(5Z,8Z,11Z,14Z)/20:0); TG(18:0/20:4(5Z,8Z,11Z,14Z)/22:0); TG(18:0/20:4(5Z,8Z,11Z,14Z)/24:0); TG(18:0/20:4(5Z,8Z,11Z,14Z)/14:1(9Z)); TG(18:0/20:4(5Z,8Z,11Z,14Z)/16:1(9Z)); TG(18:0/20:4(5Z,8Z,11Z,14Z)/18:1(11Z)); TG(18:0/20:4(5Z,8Z,11Z,14Z)/18:1(9Z)); TG(18:0/20:4(5Z,8Z,11Z,14Z)/20:1(11Z)); TG(18:0/20:4(5Z,8Z,11Z,14Z)/20:3(5Z,8Z,11Z)); TG(18:0/20:4(5Z,8Z,11Z,14Z)/22:1(13Z)); TG(18:0/20:4(5Z,8Z,11Z,14Z)/24:1(15Z)); TG(18:0/20:4(5Z,8Z,11Z,14Z)/18:2(9Z,12Z)); TG(18:0/20:4(5Z,8Z,11Z,14Z)/18:3(6Z,9Z,12Z)); TG(18:0/20:4(5Z,8Z,11Z,14Z)/20:2n6); TG(18:0/20:4(5Z,8Z,11Z,14Z)/20:3n6); TG(18:0/20:4(5Z,8Z,11Z,14Z)/22:2(13Z,16Z)); TG(18:0/20:4(5Z,8Z,11Z,14Z)/22:4(7Z,10Z,13Z,16Z)); TG(18:0/20:4(5Z,8Z,11Z,14Z)/22:5(4Z,7Z,10Z,13Z,16Z)); TG(18:0/20:4(5Z,8Z,11Z,14Z)/18:3(9Z,12Z,15Z)); TG(18:0/20:4(5Z,8Z,11Z,14Z)/18:4(6Z,9Z,12Z,15Z)); TG(18:0/20:4(5Z,8Z,11Z,14Z)/20:4(8Z,11Z,14Z,17Z)); TG(18:0/20:4(5Z,8Z,11Z,14Z)/20:5(5Z,8Z,11Z,14Z,17Z)); TG(18:0/20:4(5Z,8Z,11Z,14Z)/22:5(7Z,10Z,13Z,16Z,19Z)); TG(18:0/20:4(5Z,8Z,11Z,14Z)/22:6(4Z,7Z,10Z,13Z,16Z,19Z)); TG(18:0/20:4(5Z,8Z,11Z,14Z)/O-18:0); TG(18:0/22:2(13Z,16Z)/18:0); TG(18:0/22:2(13Z,16Z)/20:0); TG(18:0/22:2(13Z,16Z)/22:0); TG(18:0/22:2(13Z,16Z)/24:0); TG(18:0/22:2(13Z,16Z)/14:1(9Z)); TG(18:0/22:2(13Z,16Z)/16:1(9Z)); TG(18:0/22:2(13Z,16Z)/18:1(11Z)); TG(18:0/22:2(13Z,16Z)/18:1(9Z)); TG(18:0/22:2(13Z,16Z)/20:1(11Z)); TG(18:0/22:2(13Z,16Z)/20:3(5Z,8Z,11Z)); TG(18:0/22:2(13Z,16Z)/22:1(13Z)); TG(18:0/22:2(13Z,16Z)/24:1(15Z)); TG(18:0/22:2(13Z,16Z)/18:2(9Z,12Z)); TG(18:0/22:2(13Z,16Z)/18:3(6Z,9Z,12Z)); TG(18:0/22:2(13Z,16Z)/20:2n6); TG(18:0/22:2(13Z,16Z)/20:3n6); TG(18:0/22:2(13Z,16Z)/20:4(5Z,8Z,11Z,14Z)); TG(18:0/22:2(13Z,16Z)/22:2(13Z,16Z)); TG(18:0/22:2(13Z,16Z)/22:4(7Z,10Z,13Z,16Z)); TG(18:0/22:2(13Z,16Z)/22:5(4Z,7Z,10Z,13Z,16Z)); TG(18:0/22:2(13Z,16Z)/18:3(9Z,12Z,15Z)); TG(18:0/22:2(13Z,16Z)/18:4(6Z,9Z,12Z,15Z)); TG(18:0/22:2(13Z,16Z)/20:4(8Z,11Z,14Z,17Z)); TG(18:0/22:2(13Z,16Z)/20:5(5Z,8Z,11Z,14Z,17Z)); TG(18:0/22:2(13Z,16Z)/22:5(7Z,10Z,13Z,16Z,19Z)); TG(18:0/22:2(13Z,16Z)/22:6(4Z,7Z,10Z,13Z,16Z,19Z)); TG(18:0/22:2(13Z,16Z)/O-18:0); TG(18:0/22:4(7Z,10Z,13Z,16Z)/18:0); TG(18:0/22:4(7Z,10Z,13Z,16Z)/20:0); TG(18:0/22:4(7Z,10Z,13Z,16Z)/22:0); TG(18:0/22:4(7Z,10Z,13Z,16Z)/24:0); TG(18:0/22:4(7Z,10Z,13Z,16Z)/14:1(9Z)); TG(18:0/22:4(7Z,10Z,13Z,16Z)/16:1(9Z)); TG(18:0/22:4(7Z,10Z,13Z,16Z)/18:1(11Z)); TG(18:0/22:4(7Z,10Z,13Z,16Z)/18:1(9Z)); TG(18:0/22:4(7Z,10Z,13Z,16Z)/20:1(11Z)); TG(18:0/22:4(7Z,10Z,13Z,16Z)/20:3(5Z,8Z,11Z)); TG(18:0/22:4(7Z,10Z,13Z,16Z)/22:1(13Z)); TG(18:0/22:4(7Z,10Z,13Z,16Z)/24:1(15Z)); TG(18:0/22:4(7Z,10Z,13Z,16Z)/18:2(9Z,12Z)); TG(18:0/22:4(7Z,10Z,13Z,16Z)/18:3(6Z,9Z,12Z)); TG(18:0/22:4(7Z,10Z,13Z,16Z)/20:2n6); TG(18:0/22:4(7Z,10Z,13Z,16Z)/20:3n6); TG(18:0/22:4(7Z,10Z,13Z,16Z)/20:4(5Z,8Z,11Z,14Z)); TG(18:0/22:4(7Z,10Z,13Z,16Z)/22:2(13Z,16Z)); TG(18:0/22:4(7Z,10Z,13Z,16Z)/22:4(7Z,10Z,13Z,16Z)); TG(18:0/22:4(7Z,10Z,13Z,16Z)/22:5(4Z,7Z,10Z,13Z,16Z)); TG(18:0/22:4(7Z,10Z,13Z,16Z)/18:3(9Z,12Z,15Z))

Protein: Phospholipase B1, membrane-associated (gene PLB1, UniProt Q6P1J6, HMDBP07301, locus 2p23.2); also called Lysophospholipase, PLB/LIP, Phospholipase A2, Phospholipase B, Phospholipase B/lipase, hPLB (part 7 of 36)